2702.168 (emmamglass/bacterialvaginosis_interactions): Riboflavin metabolism
Organism: Gardnerella vaginalis
5 reactions and 4 genes.
The model file names no subsystems; reactions are grouped by the subsystem or pathway that their identifiers have in BiGG, VMH, KEGG or MetaCyc, so a group may be only a fragment of its pathway.
Gene identifiers with a prefix, such as clt:CM240_0372, appear to be sequence matches in KEGG and can belong to other species.

1. 5-amino-6-(5-phosphoribitylamino)uracil phosphatase (rxn31834_c), EC 3.1.3.-, 3.1.3.104
   5-Amino-6--5-phosphoribitylaminouracil + H2O => 4--1-D-Ribitylamino-5-aminouracil + Phosphate  (cytosol)
   Genes: clt:CM240_0372

2. FAD nucleotidohydrolase (rxn00121_c), EC 3.6.1.18, 3.6.1.9
   FAD + H2O => FMN + AMP + 2 H+  (cytosol)

3. ATP:riboflavin 5'-phosphotransferase (rxn32424_c), EC 2.7.1.26
   Riboflavin + ATP <=> FMN + ADP  (cytosol)
   Genes: sbr:SY1_23010 or gvg:HMPREF0421_20346 or pra:PALO_10240

4. ATP:FMN adenylyltransferase (rxn33129_c), EC 2.7.7.2
   ATP + FMN => FAD + PPi  (cytosol)
   Genes: sbr:SY1_23010 or gvg:HMPREF0421_20346

5. Fmn Hydrolase (rxn38689_c), EC 3.1.3.-, 3.1.3.102, 3.1.3.2
   H2O + FMN => Phosphate + H+ + Riboflavin  (cytosol)
   Genes: pra:PALO_10240

Genes: sbr:SY1_23010, gvg:HMPREF0421_20346, pra:PALO_10240, clt:CM240_0372